camalexin biosynthesis in Enterobacter hormaechei
Subsystem of Enterobacter-Hormaechei (paromita98/RECONSTRUCTION-OF-GENOME-SCALE-METABOLIC-MODEL), a genome-scale metabolic model of Enterobacter hormaechei. It holds 23 reactions and 1 gene.

1. S-(2,2-dichloro-1-hydroxy)ethyl-glutathione 2,2-dichloroacetaldehyde-lyase (glutathione-forming), EC 2.5.1.18
   S-(2,2-Dichloro-1-hydroxy)ethyl glutathione -> GSH + 2,2-Dichloroacetaldehyde  (cytosol)
   Genes: NZ_CP035385_1_1455360_1454737

2. (1R)-hydroxy-(2R)-glutathionyl-1,2-dihydronaphthalene glutathione-lyase (epoxide-forming), EC 2.5.1.18
   GSH + (1R,2S)-Naphthalene epoxide <-> (1R)-Hydroxy-(2R)-glutathionyl-1,2-dihydronaphthalene  (cytosol)
   Genes: NZ_CP035385_1_1455360_1454737

3. (1R)-glutathionyl-(2R)-hydroxy-1,2-dihydronaphthalene glutathione-lyase (epoxide-forming), EC 2.5.1.18
   GSH + (1S,2R)-Naphthalene epoxide <-> (1R)-Glutathionyl-(2R)-hydroxy-1,2-dihydronaphthalene  (cytosol)
   Genes: NZ_CP035385_1_1455360_1454737

4. (1S)-hydroxy-(2S)-glutathionyl-1,2-dihydronaphthalene glutathione-lyase (epoxide-forming), EC 2.5.1.18
   GSH + (1S,2R)-Naphthalene epoxide <-> (1S)-Hydroxy-(2S)-glutathionyl-1,2-dihydronaphthalene  (cytosol)
   Genes: NZ_CP035385_1_1455360_1454737

5. 1-nitro-7-hydroxy-8-glutathionyl-7,8-dihydronaphthalene glutathione-lyase (epoxide-forming), EC 2.5.1.18
   GSH + 1-Nitronaphthalene-7,8-oxide <-> 1-Nitro-7-hydroxy-8-glutathionyl-7,8-dihydronaphthalene  (cytosol)
   Genes: NZ_CP035385_1_1455360_1454737

6. 1-nitro-7-glutathionyl-8-hydroxy-7,8-dihydronaphthalene glutathione-lyase (epoxide-forming), EC 2.5.1.18
   GSH + 1-Nitronaphthalene-7,8-oxide <-> 1-Nitro-7-glutathionyl-8-hydroxy-7,8-dihydronaphthalene  (cytosol)
   Genes: NZ_CP035385_1_1455360_1454737

7. 1-nitro-5-hydroxy-6-glutathionyl-5,6-dihydronaphthalene glutathione-lyase (epoxide-forming), EC 2.5.1.18
   GSH + 1-Nitronaphthalene-5,6-oxide <-> 1-Nitro-5-hydroxy-6-glutathionyl-5,6-dihydronaphthalene  (cytosol)
   Genes: NZ_CP035385_1_1455360_1454737

8. 1-nitro-5-glutathionyl-6-hydroxy-5,6-dihydronaphthalene glutathione-lyase (epoxide-forming), EC 2.5.1.18
   GSH + 1-Nitronaphthalene-5,6-oxide <-> 1-Nitro-5-glutathionyl-6-hydroxy-5,6-dihydronaphthalene  (cytosol)
   Genes: NZ_CP035385_1_1455360_1454737

9. 3,4-dihydro-3-hydroxy-4-S-glutathionyl bromobenzene glutathione-lyase (epoxide-forming), EC 2.5.1.18
   GSH + Bromobenzene-3,4-oxide <-> 3,4-Dihydro-3-hydroxy-4-S-glutathionyl bromobenzene  (cytosol)
   Genes: NZ_CP035385_1_1455360_1454737

10. 2,3-dihydro-2-S-glutathionyl-3-hydroxy bromobenzene glutathione-lyase (epoxide-forming), EC 2.5.1.18
   GSH + Bromobenzene-2,3-oxide <-> 2,3-Dihydro-2-S-glutathionyl-3-hydroxy bromobenzene  (cytosol)
   Genes: NZ_CP035385_1_1455360_1454737

11. 4,5-dihydro-4-hydroxy-5-S-glutathionyl-benzo[a]pyrene glutathione-lyase (epoxide-forming), EC 2.5.1.18
   GSH + Benzo[a]pyrene-4,5-oxide <-> 4,5-Dihydro-4-hydroxy-5-S-glutathionyl-benzo[a]pyrene  (cytosol)
   Genes: NZ_CP035385_1_1455360_1454737

12. 7,8-dihydro-7-hydroxy-8-S-glutathionyl-benzo[a]pyrene hydrolase, EC 2.5.1.18
   GSH + Benzo[a]pyrene-7,8-diol <-> H2O + 7,8-Dihydro-7-hydroxy-8-S-glutathionyl-benzo[a]pyrene  (cytosol)
   Genes: NZ_CP035385_1_1455360_1454737

13. 7,8-dihydro-7-hydroxy-8-S-glutathionyl-benzo[a]pyrene hydrolase, EC 2.5.1.18
   GSH + Benzo[a]pyrene-cis-7,8-dihydrodiol <-> H2O + 7,8-Dihydro-7-hydroxy-8-S-glutathionyl-benzo[a]pyrene  (cytosol)
   Genes: NZ_CP035385_1_1455360_1454737

14. 1,1-dichloroethylene-epoxide:glutathione S-(chloroepoxyethyl)transferase [2-(S-glutathionyl)acetyl-chloride-forming], EC 2.5.1.18
   GSH + 2,2-Dichlorooxirane <-> H+ + Cl- + 2-(S-Glutathionyl)acetyl chloride  (cytosol)
   Genes: NZ_CP035385_1_1455360_1454737

15. chloroacetyl-chloride:glutathione S-chloroacetyltransferase, EC 2.5.1.18
   GSH + Chloroacetyl chloride <-> H+ + Cl- + S-(2-Chloroacetyl)glutathione  (cytosol)
   Genes: NZ_CP035385_1_1455360_1454737

16. trichloroethene:glutathione S-(1,2-dichlorovinyl)transferase, EC 2.5.1.18
   GSH + TCE <-> H+ + Cl- + DCVG  (cytosol)
   Genes: NZ_CP035385_1_1455360_1454737

17. 2-(S-glutathionyl)acetyl-chloride:glutathione 2-(S-glutathionyl)acetyltransferase, EC 2.5.1.18
   GSH + 2-(S-Glutathionyl)acetyl chloride <-> H+ + Cl- + 2-(S-Glutathionyl)acetyl glutathione  (cytosol)
   Genes: NZ_CP035385_1_1455360_1454737

18. 1,2-dibromoethane:glutathione ethylenetransferase (episulfonium-forming), EC 2.5.1.18
   GSH + 1,2-Dibromoethane <-> H+ + 2 HBr + Glutathione episulfonium ion  (cytosol)
   Genes: NZ_CP035385_1_1455360_1454737

19. 2-bromoacetaldehyde:glutathione S-(formylmethyl)transferase, EC 2.5.1.18
   GSH + 2-Bromoacetaldehyde <-> H+ + HBr + S-(Formylmethyl)glutathione  (cytosol)
   Genes: NZ_CP035385_1_1455360_1454737

20. RX:glutathione R-transferase, EC 2.5.1.18
   GSH + RX <-> H+ + HX + R-S-Glutathione  (cytosol)
   Genes: NZ_CP035385_1_1455360_1454737

21. R-nitrile:glutathione R-transferase, EC 2.5.1.18
   GSH + R-CN <-> H+ + HCN + R-S-Glutathione  (cytosol)
   Genes: NZ_CP035385_1_1455360_1454737

22. 4-glutathionyl cyclophosphamide hydrolase, EC 2.5.1.18
   GSH + Aldophosphamide -> H2O + 4-Glutathionyl cyclophosphamide  (cytosol)
   Genes: NZ_CP035385_1_1455360_1454737

23. glutathione-S-transferase, EC 2.5.1.18
   GSH + 2,3-Epoxyaflatoxin B1 <-> Aflatoxin B1exo-8,9-epoxide-GSH  (cytosol)
   Genes: NZ_CP035385_1_1455360_1454737